EMBL GEMs Eggerthella lenta DSM 2243: Pyruvate metabolism
Organism: Eggerthella lenta DSM 2243
9 reactions and 8 genes.
The model file names no subsystems; reactions are grouped by the subsystem or pathway that their identifiers have in BiGG, VMH, KEGG or MetaCyc, so a group may be only a fragment of its pathway.

1. Acetate kinase, EC 2.7.2.15
   Acetate + ATP <=> Acetyl phosphate + ADP  (cytosol)
   Genes: LUA64_RS08160 or WP_015761171.1

2. Phosphotransacetylase, EC 2.3.1.8
   Acetyl-CoA + Phosphate <=> Acetyl phosphate + Coenzyme A  (cytosol)
   Genes: pta

3. Acetyl-CoA synthetase, EC 6.2.1.1
   Acetate + ATP + Coenzyme A => Acetyl-CoA + AMP + Diphosphate  (cytosol)
   Genes: WP_015760107.1

4. D-Lactaldehyde NAD+ oxidoreductase (glutathione-formylating)
   Reduced glutathione + D-Lactaldehyde + Nicotinamide adenine dinucleotide <=> H+ + (R)-S-Lactoylglutathione + Nicotinamide adenine dinucleotide - reduced  (cytosol)

5. D-lactate dehydrogenase, EC 1.1.1.28
   D-Lactate + Nicotinamide adenine dinucleotide <=> H+ + Nicotinamide adenine dinucleotide - reduced + Pyruvate  (cytosol)

6. Sodium transport out via ABC system, EC 3.6.3.15, 3.6.3.7
   ATP [cytosol] + H2O [cytosol] + Sodium [cytosol] => ADP [cytosol] + H+ [cytosol] + Phosphate [cytosol] + Sodium [extracellular space]
   Genes: LUA64_RS05315 and WP_015760413.1

7. Oxaloacetate decarboxylase, EC 4.1.1.3
   H+ + Oxaloacetate => CO2 + Pyruvate  (cytosol)
   Genes: WP_015761250.1

8. Alcohol dehydrogenase  reverse rxn  acetaldehyde   ethanol, EC 1.1.1.71
   Acetaldehyde + H+ + Nicotinamide adenine dinucleotide - reduced => Ethanol + Nicotinamide adenine dinucleotide  (cytosol)
   Genes: WP_015761210.1

9. Alcohol dehydrogenase (ethanol), EC 1.1.1.71
   Ethanol + Nicotinamide adenine dinucleotide <=> Acetaldehyde + H+ + Nicotinamide adenine dinucleotide - reduced  (cytosol)
   Genes: WP_015761210.1